Pentose and glucuronate interconversions in an organism or community that the file does not name
Subsystem of SRR9274929.asm1 (Gibbons-Lab/2021_microbiome_course_data), a genome-scale metabolic model of an organism or community that the file does not name. It holds 7 reactions and 4 genes.
The model file names no subsystems; reactions are grouped by the subsystem or pathway that their identifiers have in BiGG, VMH, KEGG or MetaCyc, so a group may be only a fragment of its pathway.

1. Alpha-N-arabinofuranosidase
   Alpha-L-Arabinan (3 subunits) + 2 H2O -> 3 L-Arabinose  (extracellular space)
   Genes: k141_1424_11

2. D-arabinitol transport in via proton symporter
   D-Arabitol [extracellular space] + H+ [extracellular space] -> D-Arabitol [cytosol] + H+ [cytosol]
   Genes: k141_1057_18

3. D-arabitol dehydrogenase, EC 1.1.1.11
   D-Arabitol + Nicotinamide adenine dinucleotide <-> H+ + Nicotinamide adenine dinucleotide - reduced + D-Xylulose  (cytosol)

4. Arabinose reductase, EC 1.1.1.2, 1.1.1.21
   L-Arabinose + H+ + Nicotinamide adenine dinucleotide phosphate - reduced -> L Arabinitol + Nicotinamide adenine dinucleotide phosphate  (cytosol)
   Genes: k141_742_38

5. Ribitol transport in via proton symporter
   H+ [extracellular space] + Ribitol [extracellular space] -> H+ [cytosol] + Ribitol [cytosol]
   Genes: k141_1057_18

6. Ribitol dehydrogenase, EC 1.1.1.56
   Nicotinamide adenine dinucleotide + Ribitol <-> H+ + Nicotinamide adenine dinucleotide - reduced + D-Ribulose  (cytosol)

7. D-ribulokinase (D-ribulose), EC 2.7.1.16, 2.7.1.47
   ATP + D-Ribulose -> ADP + H+ + D-Ribulose 5-phosphate  (cytosol)
   Genes: k141_1207_2

Genes: k141_1424_11, k141_1057_18, k141_742_38, k141_1207_2